Porphyrin and chlorophyll metabolism in Borrelia recurrentis A1
Subsystem of 412418.11 (emmamglass/Bacterial_Pathogens_GENRE_Database), a genome-scale metabolic model of Borrelia recurrentis A1. It holds 8 reactions and 9 genes.
The model file names no subsystems; reactions are grouped by the subsystem or pathway that their identifiers have in BiGG, VMH, KEGG or MetaCyc, so a group may be only a fragment of its pathway.
Gene identifiers with a prefix, such as fpa:FPR_29210, appear to be sequence matches in KEGG and can belong to other species.

- Cobalt-precorrin 5B + S-Adenosyl-L-methionine <-> Cobalt-precorrin 6 + S-Adenosyl-homocysteine + H+ in the cytosol. S-Adenosyl-L-Methionine:Cobalt-Precorrin-5B (C1)-Methyltransferase (EC 2.1.1.195), encoded by fpa:FPR_29210 or pth:PTH_0951.
- S-Adenosyl-L-methionine + Cobalt-precorrin 6B <-> Cobalt-precorrin 7 + S-Adenosyl-homocysteine + H+ in the cytosol. rxn07588 (EC 2.1.1.-, 2.1.1.132), encoded by mig:Metig_1024.
- Precorrin 3B + S-Adenosyl-L-methionine <-> Precorrin 4 + S-Adenosyl-homocysteine + 2 H+ in the cytosol. S-Adenosyl-L-methionine:precorrin-3B C17-methyltransferase (EC 2.1.1.131), encoded by smul:SMUL_1562.
- Cobalt-precorrin 3 + S-Adenosyl-L-methionine <-> Cobalt-precorrin 4 + S-Adenosyl-homocysteine + H+ in the cytosol. precorrin-3B C17-methyltransferase (EC 2.1.1.131), encoded by smul:SMUL_1562.
- Mg + Protoporphyrin + H2O + ATP <-> Mg-protoporphyrin IX + ADP + Phosphate + 3 H+ in the cytosol. Magnesium-protoporphyrin IX chelatase (EC 6.6.1.1), encoded by mka:MK0192 or elq:Ga0102493_111846.
- tRNA-Glu + ATP + L-Glutamate <-> L-Glutamyl-tRNA-Glu + PPi + AMP + H+ in the cytosol. Glutamate--Trna Ligase (EC 6.1.1.17, 6.1.1.24), encoded by bre:BRE_371.
- Co2+ + Sirohydrochlorin <-> Cobalt-precorrin 2 + 2 H+ in the cytosol. Anaerobic Cobalt Chelatase (EC 4.99.1.3), encoded by kal:KALB_1452.
- CoproporphyrinogenIII + 2 S-Adenosyl-L-methionine <-> ProtoporphyrinogenIX + 2 5'-Deoxyadenosine + 2 CO2 + 2 L-Methionine in the cytosol. Coproporphyrinogen-Iii:S-Adenosyl-L-Methionine Oxidoreductase(Decarboxylating) (EC 1.3.98.3, 1.3.99.22), encoded by cazo:G3A45_02800.